Peptidoglycan biosynthesis in Blattabacterium sp. (Mastotermes darwiniensis) str. MADAR
Subsystem of KBase model GCF_000233435.1, a genome-scale metabolic model of Blattabacterium sp. (Mastotermes darwiniensis) str. MADAR. It holds 5 reactions and 3 genes.
The model file names no subsystems; reactions are grouped by the subsystem or pathway that their identifiers have in BiGG, VMH, KEGG or MetaCyc, so a group may be only a fragment of its pathway.

reaction | equation | compartment | EC | gene rule | PMID
rxn03901_c0: Undecaprenyl-diphosphate phosphohydrolase | H2O + Bactoprenyl diphosphate → Phosphate + 2 H+ + Undecaprenylphosphate | cytosol | 3.6.1.27 | MADAR_RS00475 | -
rxn03903_c0: UDPMurAc(oyl-L-Ala-D-gamma-Glu-L-Lys-D-Ala-D-Ala):undecaprenyl-phosphate phospho-N-acetylmuramoyl-pentapeptide-transferase | Undecaprenylphosphate + UDPMurAc(oyl-L-Ala-D-gamma-Glu-L-Lys-D-Ala-D-Ala) ⇌ UMP + MurAc(oyl-L-Ala-D-gamma-Glu-L-Lys-D-Ala-D-Ala)-diphospho- undecaprenol | cytosol | 2.7.8.13 | MADAR_RS00605 | -
rxn03904_c0: UDP-N-acetylmuramoyl-L-alanyl-gamma-D-glutamyl-meso-2,6-diaminopimeloyl-D-alanyl-D-alanine:undecaprenyl-phosphate phospho-N-acetylmuramoyl-pentapeptide-transferase | Undecaprenylphosphate + UDP-N-acetylmuramoyl-L-alanyl-D-glutamyl-6-carboxy-L-lysyl-D-alanyl- D-alanine ⇌ UMP + Undecaprenyl-diphospho-N-acetylmuramoyl-L-alanyl-D-glutamyl-meso-2-6-diaminopimeloyl-D-alanyl-D-alanine | cytosol | 2.7.8.13 | MADAR_RS00605 | -
rxn03408_c0: UDP-N-acetyl-D-glucosamine:undecaprenyl-diphospho-N-acetylmuramoyl-L-alanyl-gamma-D-glutamyl-meso-2,6-diaminopimeloyl-D-alanyl-D-alanine 4-beta-N-acetylglucosaminlytransferase | UDP-N-acetylglucosamine + Undecaprenyl-diphospho-N-acetylmuramoyl-L-alanyl-D-glutamyl-meso-2-6-diaminopimeloyl-D-alanyl-D-alanine ⇌ UDP + Undecaprenyl-diphospho-N-acetylmuramoyl--N-acetylglucosamine-L-ala-D-glu-meso-2-6-diaminopimeloyl-D-ala-D-ala | cytosol | 2.4.1.227 | MADAR_RS00590 | -
rxn03933_c0: UDP-N-acetyl-D-glucosamine:N-acetyl-alpha-D-muramyl(oyl-L-Ala-gamma-D-Glu-L-Lys-D-Ala-D-Ala)-diphosphoundecaprenol 4-beta-N-acetylglucosaminlytransferase | UDP-N-acetylglucosamine + MurAc(oyl-L-Ala-D-gamma-Glu-L-Lys-D-Ala-D-Ala)-diphospho- undecaprenol ⇌ UDP + Undecaprenyl-diphospho-N-acetylmuramoyl-(N-acetylglucosamine)-L-alanyl-gamma-D-glutamyl-L-lysyl-D-alanyl-D-alanine | cytosol | 2.4.1.227 | MADAR_RS00590 | -

Genes: MADAR_RS00590, MADAR_RS00605, MADAR_RS00475